Path2Models BMID000000142321: Chlorocyclohexane and chlorobenzene degradation
Organism: Enterobacteriaceae bacterium (strain FGI 57)
12 reactions and 6 genes.
The model assigns no subsystems; reactions are grouped by the KEGG pathway of their KEGG reaction, so a group may be only a fragment of its pathway. Arrows are two-way because the pipeline did not curate directions.

- H2O + trans-dienelactone <-> H(+) + maleylacetate in the intracellular. 4-carboxymethylenebut-2-en-4-olide lactonohydrolase (EC 3.1.1.45), encoded by D782_0689 or D782_4323. KEGG R06838.
- H2O + 4-carboxylatomethylenebut-2-en-4-olide <-> H(+) + maleylacetate in the intracellular. 4-Carboxymethylenebut-2-en-4-olide lactonohydrolase (EC 3.1.1.45), encoded by D782_0689 or D782_4323. KEGG R03893.
- 2 H(+) + 2-chloro-cis,cis-muconate(2-) <-> 3-chlorocatechol + dioxygen in the intracellular. catechol:oxygen 1,2-oxidoreductase (EC 1.13.11.1), encoded by D782_2129. KEGG R06839.
- H(+) + 2,3,5-trichloro-cis,cis-muconate(2-) <-> dioxygen + 3,4,6-trichlorocatechol in the intracellular. catechol:oxygen 1,2-oxidoreductase (EC 1.13.11.1), encoded by D782_2129. KEGG R06833.
- H(+) + NADH(2-) + benzene + dioxygen <-> cis-1,2-dihydrobenzene-1,2-diol + NAD(+) in the intracellular. benzene,NADH:oxygene 1,2-oxidoreductase (EC 1.14.12.3), encoded by D782_0764 or D782_1129. KEGG R03543.
- 2 H(+) + 3-chloro-cis,cis-muconate(2-) <-> 4-chlorocatechol + dioxygen in the intracellular. R04258 (EC 1.13.11.1), encoded by D782_2129. KEGG R04258.
- H(+) + tetrachloro-cis,cis-muconate(2-) <-> dioxygen + tetrachlorocatechol in the intracellular. tetrachlorocatechol:oxygen 1,2-oxidoreductase (EC 1.13.11.1), encoded by D782_2129. KEGG R09134.
- H2O + 2,5-dichloro-trans-dienelactone <-> H(+) + 2,5-dichloro-4-oxohex-2-enedioate(2-) in the intracellular. 4-carboxymethylenebut-2-en-4-olide lactonohydrolase (EC 3.1.1.45), encoded by D782_0689 or D782_4323. KEGG R06835.
- H2O + cis-2-chloro-4-carboxylatomethylenebut-2-en-1,4-olide <-> H(+) + 2-chloromaleylacetate in the intracellular. R05511 (EC 3.1.1.45), encoded by D782_0689 or D782_4323. KEGG R05511.
- H(+) + 3-chloro-cis,cis-muconate(2-) <-> CO(2) + Cl(-) + protoanemonin in the intracellular. R05390 (EC 5.5.1.1), encoded by D782_2127. KEGG R05390.
- H2O + protoanemonin <-> H(+) + cis-Acetylacrylate in the intracellular. Protoanemonin lactonohydrolase (EC 3.1.1.45), encoded by D782_0689 or D782_4323. KEGG R05510.
- H2O + 2,3,5-Trichlorodienelactone <-> H(+) + 2,3,5-trichloromaleylacetic acid in the intracellular. 2,3,5-trichlorodienelactone lactonohydrolase (EC 3.1.1.45), encoded by D782_0689 or D782_4323. KEGG R09136.

Genes: D782_0689, D782_4323, D782_2129, D782_0764, D782_1129, D782_2127